One subsystem of Lachnobacterium_bovis_NK4B19_[LacbovNK4B19_FD]-draft (thh32/MiMiC2), a genome-scale metabolic model of Lachnobacterium bovis NK4B19: 22 reactions and 7 genes.

1. Succinyl-CoA:L-homoserine O-succinyltransferase, EC 2.3.1.46
   Succinyl-CoA + L-Homoserine → CoA + O-Succinyl-L-homoserine  (cytosol)
   Genes: scaffold00007_35033_34131
   KEGG R01777; MetaNetX MNXR100741

2. O-Succinyl-L-homoserine succinate-lyase (deaminating; 2-oxobutanoate-forming), EC 2.5.1.48
   H2O + O-Succinyl-L-homoserine → H+ + NH3 + 2-Oxobutyrate + Succinate  (cytosol)
   Genes: scaffold00012_44131_43052 or scaffold00040_4256_5524
   KEGG R00999; MetaNetX MNXR104384

3. O-Succinyl-L-homoserine succinate-lyase (adding cysteine), EC 2.5.1.48
   H+ + Succinate + Cystathionine ⇌ L-Cysteine + O-Succinyl-L-homoserine  (cytosol)
   Genes: scaffold00012_44131_43052 or scaffold00040_4256_5524
   KEGG R02508; MetaNetX MNXR107552

4. L-Cysteine hydrogen-sulfide-lyase (deaminating; pyruvate-forming), EC 4.4.1.1, 4.2.1.15
   H2O + L-Cysteine → H+ + Pyruvate + NH3 + H2S  (cytosol)
   Genes: scaffold00012_44131_43052 or scaffold00012_42950_41805 or scaffold00040_4271_5530
   KEGG R00782; MetaNetX MNXR96994

5. L-Cystine L-Cysteine-lyase (deaminating), EC 4.4.1.1, 4.2.1.15
   H2O + L-Cystine ⇌ Pyruvate + NH3 + Thiocysteine  (cytosol)
   Genes: scaffold00012_44131_43052 or scaffold00012_42950_41805 or scaffold00040_4271_5530
   KEGG R02408; MetaNetX MNXR96943

6. O4-succinyl-L-homoserine:hydrogen sulfide S-(3-amino-3-carboxypropyl)transferase, EC 2.5.1.48
   H2S + O-Succinyl-L-homoserine ⇌ Homocysteine + Succinate  (cytosol)
   Genes: scaffold00012_44131_43052 or scaffold00040_4256_5524
   KEGG R01288; MetaNetX MNXR104382

7. O4-succinyl-L-homoserine:L-selenocysteine Se-(3-amino-3-carboxypropyl)transferase, EC 2.5.1.48
   Selenocysteine + O-Succinylhomoserine ⇌ H+ + Succinate + Selenocystathionine  (cytosol)
   Genes: scaffold00012_44131_43052 or scaffold00040_4256_5524

8. O-succinylhomoserine lyase (methanethiol), EC 2.5.1.48
   MTTL + O-Succinyl-L-homoserine ⇌ H+ + L-Methionine + Succinate  (cytosol)
   Genes: scaffold00012_44131_43052 or scaffold00040_4256_5524

9. O-Succinyl-L-homoserine succinate-lyase (adding cysteine), EC 2.5.1.48
   L-Cysteine + O-Succinyl-L-homoserine ⇌ H+ + Succinate + (2R)-2-azaniumyl-4-{[(2R)-2-azaniumyl-2-carboxylatoethyl]sulfanyl}butanoate  (cytosol)
   Genes: scaffold00012_44131_43052 or scaffold00040_4256_5524

10. L-cystathionine L-homocysteine-lyase (deaminating; pyruvate-forming), EC 4.4.1.13, 4.4.1.6, 4.4.1.8
   H2O + (2R)-2-azaniumyl-4-{[(2R)-2-azaniumyl-2-carboxylatoethyl]sulfanyl}butanoate → Pyruvate + NH3 + Homocysteine  (cytosol)
   Genes: scaffold00012_42950_41805

11. 5-Methyltetrahydrofolate:L-homocysteine S-methyltransferase, EC 2.1.1.13
   Homocysteine + 5-Methyltetrahydrofolate → L-Methionine + Tetrahydrofolate  (cytosol)
   Genes: scaffold00023_35752_33326
   KEGG R00946; MetaNetX MNXR101481

12. 5-Methyltetrahydropteroyltri-L-glutamate:L-homocysteine S-methyltransferase, EC 2.1.1.14
   Homocysteine + 5-Methyltetrahydropteroyltri-L-glutamate → L-Methionine + Tetrahydropteroyltri-L-glutamate  (cytosol)
   Genes: scaffold00039_721_1812
   KEGG R04405; MetaNetX MNXR101555

13. 5-methyltetrahydropteroyltri-L-glutamate:L-selenohomocysteine Se-methyltransferase, EC 2.1.1.13
   5-Methyltetrahydropteroyltri-L-glutamate + Selenohomocysteine ⇌ Tetrahydropteroyltri-L-glutamate + Selenomethionine  (cytosol)
   Genes: scaffold00023_35752_33326 or scaffold00039_721_1812

14. Selenocystathionine L-homocysteine-lyase (deaminating), EC 4.4.1.13, 4.4.1.6, 4.4.1.8
   H2O + Selenocystathionine → Pyruvate + NH3 + Selenohomocysteine  (cytosol)
   Genes: scaffold00012_42950_41805
   KEGG R04941; MetaNetX MNXR104316

15. O-Acetylhomoserine succinate-lyase (adding cysteine), EC 2.5.1.48
   Selenocysteine + O-Acetylhomoserine ⇌ H+ + Acetate + Selenocystathionine  (cytosol)
   Genes: scaffold00012_44131_43052 or scaffold00040_4256_5524

16. O3-Acetyl-L-serine acetate-lyase (adding hydrogen sulfide), EC 2.5.1.48
   O-Acetyl-L-serine + H2S2O3 ⇌ H+ + Acetate + S-sulfocysteine  (cytosol)
   Genes: scaffold00012_44131_43052 or scaffold00040_4256_5524
   KEGG R03132; MetaNetX MNXR95415

17. O-Acetyl-L-homoserine succinate-lyase (adding cysteine), EC 2.5.1.48
   O-Acetyl-L-homoserine + L-Cysteine ⇌ H+ + Acetate + Cystathionine  (cytosol)
   Genes: scaffold00012_44131_43052 or scaffold00040_4256_5524

18. Cystathionine L-homocysteine-lyase (deaminating), EC 4.4.1.13, 4.4.1.6, 4.4.1.8
   H2O + Cystathionine → Pyruvate + NH3 + Homocysteine  (cytosol)
   Genes: scaffold00012_42950_41805

19. O-phosphorylhomoserine:selenocysteine Se-(3-amino-3-carboxypropyl)transferase, EC 2.5.1.48
   Selenocysteine + O-Phosphorylhomoserine ⇌ Phosphate + H+ + Selenocystathionine  (cytosol)
   Genes: scaffold00012_44131_43052 or scaffold00040_4256_5524
   KEGG R04944; MetaNetX MNXR109239

20. S-Alkyl-L-cysteine alkylthiol-lyase (deaminating), EC 4.4.1.13, 4.4.1.6, 4.4.1.8
   H2O + H+ + S-Alkyl-L-cysteine → Pyruvate + NH3 + Alkyl thiol  (cytosol)
   Genes: scaffold00012_42950_41805
   KEGG R02953; MetaNetX MNXR107849

21. RS-CH2-CH(NH3+)COO- thiol-lyase (deaminating), EC 4.4.1.13, 4.4.1.6, 4.4.1.8
   H2O + H+ + S-Aryl-L-cysteine → Pyruvate + NH3 + RSH  (cytosol)
   Genes: scaffold00012_42950_41805
   KEGG R03528; MetaNetX MNXR108231

22. O-phosphorylhomoserine:selenocysteine Se-(3-amino-3-carboxypropyl)transferase, EC 2.5.1.48
   Selenocysteine + O-Phospho-L-homoserine → Phosphate + Selenocystathionine  (cytosol)
   Genes: scaffold00012_44131_43052 or scaffold00040_4256_5524

Genes: scaffold00012_44131_43052, scaffold00012_42950_41805, scaffold00040_4271_5530, scaffold00023_35752_33326, scaffold00040_4256_5524, scaffold00007_35033_34131, scaffold00039_721_1812

Subsystem: L-methionine biosynthesis I